One subsystem of model_thermotolerans_curado (saranicolesousa/S4WC), a genome-scale metabolic model of an organism or community that the file does not name: 7 reactions and 9 genes.
The model file names no subsystems; reactions are grouped by the subsystem or pathway that their identifiers have in BiGG, VMH, KEGG or MetaCyc, so a group may be only a fragment of its pathway.

1. UTP:D-glucose-1-phosphate uridylyltransferase (2.7.7.9|2.7.7.64)
   alpha-D-glucose 1-phosphate(2-) + H+ + UTP(4-) → diphosphate(3-) + UDP-D-glucose(2-)  (cytosol)
   Genes: XP_002553036.1
   KEGG R00289

2. xylitol:NADP+ oxidoreductase (1.1.1.307), EC 1.1.1.21
   H+ + NADPH(4-) + D-xylose → NADP(3-) + xylitol  (cytosol)
   Genes: XP_002552003.1 or XP_002553826.1
   KEGG R01431

3. xylitol:NAD+ 2-oxidoreductase (D-xylulose-forming) (1.1.1.9|1.1.1.14)
   NAD(1-) + xylitol ⇌ D-xylulose + H+ + NADH(2-)  (cytosol)
   Genes: XP_002555932.1 or XP_002552965.1
   KEGG R01896

4. D-arabinitol:NAD+ 2-oxidoreductase (D-ribulose-forming) (1.1.1.250)
   D-arabinitol + NAD(1-) ⇌ D-ribulose + H+ + NADH(2-)  (cytosol)
   Genes: XP_002552003.1 or XP_002553826.1
   KEGG R07134

5. xylitol:NAD+ oxidoreductase (1.1.1.307)
   D-xylose + H+ + NADH(2-) → xylitol + NAD(1-)  (cytosol)
   Genes: XP_002554907.1
   KEGG R09477

6. Ribitol:NAD+ 2-oxidoreductase (1.1.1.56)
   NAD(1-) + D-ribitol ⇌ H+ + NADH(2-) + D-ribulose  (cytosol)
   Genes: XP_002556340.1
   KEGG R01895

7. ATP:D-xylulose 5-phosphotransferase (2.7.1.17)
   ATP(4-) + D-xylulose → ADP(3-) + H+ + D-xylulose 5-phosphate  (cytosol)
   Genes: XP_002555058.1 or XP_002554259.1
   KEGG R01639

Subsystem: Pentose and glucuronate interconversions